One subsystem of model_spneumoniaeR6 (BioSystemsUM/biomeneco), a genome-scale metabolic model of an organism or community that the file does not name: 15 reactions and 13 genes.

- L-Aspartate + ATP => 4-Phospho-L-aspartate + ADP in the inlasmic. ATP+L-Aspartate=>ADP+4-Phospho-L-aspartate (EC 2.7.2.4), encoded by lysC [spr0374].
- H+ + 4-Phospho-L-aspartate + NADPH => NADP+ + L-Aspartate 4-semialdehyde + Orthophosphate in the inlasmic. 4-Phospho-L-aspartate+NADPH+H+=>L-Aspartate4-semialdehyde+Orthophosphate+NADP+ (EC 1.2.1.11), encoded by asd [spr0918].
- H+ + L-Aspartate 4-semialdehyde + NADPH => L-Homoserine + NADP+ in the inlasmic. L-Aspartate4-semialdehyde+NADPH+H+=>L-Homoserine+NADP+ (EC 1.1.1.3), encoded by hom [spr1219].
- L-Homoserine + Succinyl-CoA => CoA + O-Succinyl-L-homoserine in the inlasmic. Succinyl-CoA+L-Homoserine=>CoA+O-Succinyl-L-homoserine (EC 2.3.1.46), encoded by metA [spr1434].
- O-Succinyl-L-homoserine + L-Cysteine => L-Cystathionine + Succinate in the inlasmic. O-Succinyl-L-homoserine+L-Cysteine=>L-Cystathionine+Succinate (EC 2.5.1.48), encoded by metB [spr1377].
- L-Cystathionine + H2O => L-Homocysteine + NH3 + Pyruvate in the inlasmic. L-Cystathionine+H2O=>L-Homocysteine+NH3+Pyruvate (EC 4.4.1.8), encoded by patB [spr1376].
- L-Homocysteine + 5-Methyltetrahydrofolate => Tetrahydrofolate + L-Methionine in the inlasmic. 5-Methyltetrahydrofolate+L-Homocysteine=>Tetrahydrofolate+L-Methionine (EC 2.1.1.13), no gene assigned.
- H2O + ATP + L-Methionine => S-Adenosyl-L-methionine + Orthophosphate + Diphosphate in the inlasmic. ATP+L-Methionine+H2O=>Orthophosphate+Diphosphate+S-Adenosyl-L-methionine (EC 2.5.1.6), encoded by metK [spr0671].
- H+ + S-Adenosyl-L-methionine => S-Adenosylmethioninamine + CO2 in the inlasmic. S-Adenosyl-L-methionine+H+=>S-Adenosylmethioninamine+CO2 (EC 4.1.1.50), no gene assigned.
- S-Adenosylmethioninamine + Putrescine => H+ + 5'-Methylthioadenosine + Spermidine in the inlasmic. S-Adenosylmethioninamine+Putrescine=>5'-Methylthioadenosine+Spermidine+H+ (EC 2.5.1.16), encoded by speE [spr0819].
- H2O + 5'-Methylthioadenosine => 5-Methylthio-D-ribose + Adenine in the inlasmic. 5'-Methylthioadenosine+H2O=>Adenine+5-Methylthio-D-ribose (EC 3.2.2.16, 3.2.2.9), encoded by pfs [spr0894] or pfs [spr0894].
- S-Adenosylmethioninamine + Spermidine <=> H+ + 5'-Methylthioadenosine + Spermine in the inlasmic. S-Adenosylmethioninamine+Spermidine<=>5'-Methylthioadenosine+Spermine+H+ (EC 2.5.1.16, 2.5.1.22), encoded by speE [spr0819] or spr0407.
- H2O + O-Succinyl-L-homoserine => NH3 + Succinate + 2-Oxobutanoate in the inlasmic. O-Succinyl-L-homoserine+H2O=>2-Oxobutanoate+Succinate+NH3 (EC 2.5.1.48), encoded by spr1374 or metB [spr1377].
- NADH + H+ + L-Aspartate 4-semialdehyde => L-Homoserine + NAD+ in the inlasmic. L-Aspartate4-semialdehyde+NADH+H+=>L-Homoserine+NAD+ (EC 1.1.1.3), encoded by hom [spr1219].
- L-Serine => H2O + Dehydroalanine in the inlasmic. L-Serine=>Dehydroalanine+H2O (EC 4.3.1.17), encoded by sdaA [spr0094] or sdaB [spr0095].

Subsystem: Cysteine and methionine metabolism